Purine and Pyrimidine Biosynthesis in an organism or community that the file does not name
Subsystem of MegaModel for ASV00516;seqs=38063;samples=113 from 1 members (ModelSEED/MicrobiomeNotebooks), a genome-scale metabolic model of an organism or community that the file does not name. It holds 18 reactions and 23 genes.
The model file names no subsystems; reactions are grouped by the subsystem or pathway that their identifiers have in BiGG, VMH, KEGG or MetaCyc, so a group may be only a fragment of its pathway.

1. Adenylosuccinate Synthase, EC 6.3.4.4
   L-aspartate + IMP + GTP -> N6-(1,2-Dicarboxyethyl)-AMP + GDP + 2 proton + hydrogenphosphate  (cytosol)
   Genes: Candidatus_Borkfalki_ceftriaxoniphila_HDS1380.RAST.CDS.1552

2. adenylsuccinate lyase, EC 4.3.2.2
   N6-(1,2-Dicarboxyethyl)-AMP <-> Fumarate + AMP  (cytosol)
   Genes: Candidatus_Borkfalki_ceftriaxoniphila_HDS1380.RAST.CDS.2328

3. adenylosuccinate lyase, EC 4.3.2.2
   (S)-2-[5-Amino-1-(5-phospho-D-ribosyl)imidazole-4-carboxamido]succinate <-> 5-Amino-1-(5-Phospho-D-ribosyl)imidazole-4-carboxamide + Fumarate  (cytosol)
   Genes: Candidatus_Borkfalki_ceftriaxoniphila_HDS1380.RAST.CDS.2328

4. Phosphoribosylaminoimidazolecarboxamide Formyltransferase, EC 2.1.2.3
   10-Formyltetrahydrofolate + 5-Amino-1-(5-Phospho-D-ribosyl)imidazole-4-carboxamide <-> 5-Formamido-1-(5-phospho-D-ribosyl)imidazole-4-carboxamide + 5,6,7,8-Tetrahydrofolate  (cytosol)
   Genes: Candidatus_Borkfalki_ceftriaxoniphila_HDS1380.RAST.CDS.2100 and Candidatus_Borkfalki_ceftriaxoniphila_HDS1380.RAST.CDS.2100

5. IMP Cyclohydrolase, EC 2.1.2.3, 3.5.4.10
   Water + IMP <-> 5-Formamido-1-(5-phospho-D-ribosyl)imidazole-4-carboxamide  (cytosol)
   Genes: Candidatus_Borkfalki_ceftriaxoniphila_HDS1380.RAST.CDS.2100 and Candidatus_Borkfalki_ceftriaxoniphila_HDS1380.RAST.CDS.2100

6. aspartate carbamoyltransferase, EC 2.1.3.2
   Carbamoyl phosphate + L-aspartate -> N-Carbamoyl-L-aspartate + proton + hydrogenphosphate  (cytosol)
   Genes: Candidatus_Borkfalki_ceftriaxoniphila_HDS1380.RAST.CDS.1908

7. Dihydroorotase, EC 3.5.2.3
   (S)-dihydroorotate + Water <-> N-Carbamoyl-L-aspartate + proton  (cytosol)
   Genes: Candidatus_Borkfalki_ceftriaxoniphila_HDS1380.RAST.CDS.1907

8. CTP Synthase (Glutamine), EC 6.3.4.2
   ATP + L-glutamine + Water + UTP -> ADP + CTP + L-glutamate + 2 proton + hydrogenphosphate  (cytosol)
   Genes: Candidatus_Borkfalki_ceftriaxoniphila_HDS1380.RAST.CDS.1553

9. dihydoorotic acid dehydrogenase (quinone8), EC 1.3.5.2
   (S)-dihydroorotate + Ubiquinone-8 -> Orotate + Ubiquinol-8  (cytosol)
   Genes: Candidatus_Borkfalki_ceftriaxoniphila_HDS1380.RAST.CDS.1904 and Candidatus_Borkfalki_ceftriaxoniphila_HDS1380.RAST.CDS.1903

10. dihydroorotic acid (menaquinone-8), EC 1.3.5.2
   Menaquinone 8 + (S)-dihydroorotate -> Menaquinol 8 + Orotate  (cytosol)
   Genes: Candidatus_Borkfalki_ceftriaxoniphila_HDS1380.RAST.CDS.1903 and Candidatus_Borkfalki_ceftriaxoniphila_HDS1380.RAST.CDS.1904

11. Glutamine Phosphoribosyldiphosphate Amidotransferase, EC 2.4.2.14
   L-glutamine + Water + 5-Phospho-alpha-D-ribose 1-diphosphate -> 5-Phospho-beta-D-ribosylamine + L-glutamate + Diphosphate  (cytosol)
   Genes: Candidatus_Borkfalki_ceftriaxoniphila_HDS1380.RAST.CDS.2096 or Candidatus_Borkfalki_ceftriaxoniphila_HDS1380.RAST.CDS.167

12. IMP Dehydrogenase, EC 1.1.1.205
   Water + IMP + Nicotinamide adenine dinucleotide -> proton + Nicotinamide adenine dinucleotide - reduced + Xanthosine 5-phosphate  (cytosol)
   Genes: Candidatus_Borkfalki_ceftriaxoniphila_HDS1380.RAST.CDS.130

13. GMP Synthase, EC 6.3.5.2
   Xanthosine 5-phosphate + ATP + L-glutamine + Water -> AMP + L-glutamate + GMP + 2 proton + Diphosphate  (cytosol)
   Genes: Candidatus_Borkfalki_ceftriaxoniphila_HDS1380.RAST.CDS.129 or Candidatus_Borkfalki_ceftriaxoniphila_HDS1380.RAST.CDS.2121 or Candidatus_Borkfalki_ceftriaxoniphila_HDS1380.RAST.CDS.115

14. Orotidine-5-Phosphate Decarboxylase, EC 4.1.1.23
   Orotidine 5-phosphate + proton -> Carbon dioxide + UMP  (cytosol)
   Genes: Candidatus_Borkfalki_ceftriaxoniphila_HDS1380.RAST.CDS.1905

15. phosphoribosylaminoimidazolesuccinocarboxamide synthase, EC 6.3.2.6
   5-amino-1-(5-phospho-D-ribosyl)imidazole-4-carboxylate + L-aspartate + ATP -> (S)-2-[5-Amino-1-(5-phospho-D-ribosyl)imidazole-4-carboxamido]succinate + ADP + proton + hydrogenphosphate  (cytosol)
   Genes: Candidatus_Borkfalki_ceftriaxoniphila_HDS1380.RAST.CDS.2095

16. Phosphoribosylformylglycinamidine Synthase, EC 6.3.5.3
   ATP + N2-Formyl-N1-(5-phospho-D-ribosyl)glycinamide + L-glutamine + Water -> ADP + 2-(Formamido)-N1-(5-phospho-D-ribosyl)acetamidine + L-glutamate + proton + hydrogenphosphate  (cytosol)
   Genes: Candidatus_Borkfalki_ceftriaxoniphila_HDS1380.RAST.CDS.2102 and unknown gene and Candidatus_Borkfalki_ceftriaxoniphila_HDS1380.RAST.CDS.2102

17. phosphoribosylaminoimidazole synthase, EC 6.3.3.1
   2-(Formamido)-N1-(5-phospho-D-ribosyl)acetamidine + ATP -> ADP + 5-amino-1-(5-phospho-D-ribosyl)imidazole + 2 proton + hydrogenphosphate  (cytosol)
   Genes: Candidatus_Borkfalki_ceftriaxoniphila_HDS1380.RAST.CDS.2097

18. yUMP synthetase, EC 4.2.1.70
   alpha-D-Ribose 5-phosphate + uracil <-> Pseudouridine 5-phosphate + Water  (cytosol)
   Genes: (Candidatus_Borkfalki_ceftriaxoniphila_HDS1380.RAST.CDS.1717 and Candidatus_Borkfalki_ceftriaxoniphila_HDS1380.RAST.CDS.2114) or (unknown gene and Candidatus_Borkfalki_ceftriaxoniphila_HDS1380.RAST.CDS.1826 and unknown gene and Candidatus_Borkfalki_ceftriaxoniphila_HDS1380.RAST.CDS.297 and Candidatus_Borkfalki_ceftriaxoniphila_HDS1380.RAST.CDS.1648 and unknown gene)

Genes: Candidatus_Borkfalki_ceftriaxoniphila_HDS1380.RAST.CDS.2328, Candidatus_Borkfalki_ceftriaxoniphila_HDS1380.RAST.CDS.1552, Candidatus_Borkfalki_ceftriaxoniphila_HDS1380.RAST.CDS.2100, Candidatus_Borkfalki_ceftriaxoniphila_HDS1380.RAST.CDS.1908, Candidatus_Borkfalki_ceftriaxoniphila_HDS1380.RAST.CDS.1553, Candidatus_Borkfalki_ceftriaxoniphila_HDS1380.RAST.CDS.1904, Candidatus_Borkfalki_ceftriaxoniphila_HDS1380.RAST.CDS.1903, Candidatus_Borkfalki_ceftriaxoniphila_HDS1380.RAST.CDS.1907, Candidatus_Borkfalki_ceftriaxoniphila_HDS1380.RAST.CDS.2096, Candidatus_Borkfalki_ceftriaxoniphila_HDS1380.RAST.CDS.167, Candidatus_Borkfalki_ceftriaxoniphila_HDS1380.RAST.CDS.129, Candidatus_Borkfalki_ceftriaxoniphila_HDS1380.RAST.CDS.2121, Candidatus_Borkfalki_ceftriaxoniphila_HDS1380.RAST.CDS.115, Candidatus_Borkfalki_ceftriaxoniphila_HDS1380.RAST.CDS.130, Candidatus_Borkfalki_ceftriaxoniphila_HDS1380.RAST.CDS.1905, Candidatus_Borkfalki_ceftriaxoniphila_HDS1380.RAST.CDS.2097, Candidatus_Borkfalki_ceftriaxoniphila_HDS1380.RAST.CDS.2095, Candidatus_Borkfalki_ceftriaxoniphila_HDS1380.RAST.CDS.2102, Candidatus_Borkfalki_ceftriaxoniphila_HDS1380.RAST.CDS.1717, Candidatus_Borkfalki_ceftriaxoniphila_HDS1380.RAST.CDS.2114, Candidatus_Borkfalki_ceftriaxoniphila_HDS1380.RAST.CDS.1826, Candidatus_Borkfalki_ceftriaxoniphila_HDS1380.RAST.CDS.297, Candidatus_Borkfalki_ceftriaxoniphila_HDS1380.RAST.CDS.1648